A KEGG organism pathway
Organism: Pectobacterium parvum (Prokaryotes > Bacteria > Enterobacteria > Pectobacterium) (part 1 of 2)
The steps and any description are KEGG's general ones. This genome's genes are matched to them by orthology.

[Reaction sequence 1]
(1) beta-D-Glucose 6-phosphate <=> D-Glucono-1,5-lactone 6-phosphate. beta-D-Glucose 6-phosphate + NADP+ <=> D-Glucono-1,5-lactone 6-phosphate + NADPH + H+ (R02736, EC 1.1.1.363, 1.1.1.49). Catalysed by glucose-6-phosphate 1-dehydrogenase: zwf (LOZ86_09430). Alternatively: beta-D-Glucose 6-phosphate + NAD+ <=> D-Glucono-1,5-lactone 6-phosphate + NADH + H+ (R10907, EC 1.1.1.363). Catalysed by glucose-6-phosphate 1-dehydrogenase: zwf.
(2) D-Glucono-1,5-lactone 6-phosphate <=> 6-Phospho-D-gluconate. D-Glucono-1,5-lactone 6-phosphate + H2O <=> 6-Phospho-D-gluconate (R02035, EC 3.1.1.31). Catalysed by 6-phosphogluconolactonase: pgl (LOZ86_06955), LOZ86_16225.
(3) 6-Phospho-D-gluconate <=> D-Ribulose 5-phosphate. 6-Phospho-D-gluconate + NADP+ <=> D-Ribulose 5-phosphate + CO2 + NADPH + H+ (R01528, EC 1.1.1.44). Catalysed by 6-phosphogluconate dehydrogenase: gndA (LOZ86_07130). Alternatively: 6-Phospho-D-gluconate + NAD+ <=> D-Ribulose 5-phosphate + CO2 + NADH + H+ (R10221, EC 1.1.1.343). Catalysed by 6-phosphogluconate dehydrogenase: gndA.
(4) D-Ribulose 5-phosphate <=> D-Xylulose 5-phosphate (R01529, EC 5.1.3.1). Catalysed by ribulose-phosphate 3-epimerase: rpe (LOZ86_02930).
(5) From the product of step 3: D-Ribulose 5-phosphate <=> D-Ribose 5-phosphate. D-Ribose 5-phosphate <=> D-Ribulose 5-phosphate (R01056, EC 5.3.1.6). Catalysed by ribose 5-phosphate isomerase A: rpiA (LOZ86_18595).
(6) D-Ribose 5-phosphate + D-Xylulose 5-phosphate <=> Sedoheptulose 7-phosphate + D-Glyceraldehyde 3-phosphate. Sedoheptulose 7-phosphate + D-Glyceraldehyde 3-phosphate <=> D-Ribose 5-phosphate + D-Xylulose 5-phosphate (R01641, EC 2.2.1.1). Catalysed by transketolase: LOZ86_11895, LOZ86_11900, tkt (LOZ86_18640).
(7) Sedoheptulose 7-phosphate + D-Glyceraldehyde 3-phosphate <=> D-Erythrose 4-phosphate + D-Fructose 6-phosphate (R08575, EC 2.2.1.2). Catalysed by transaldolase: tal (LOZ86_18505).
(8) D-Erythrose 4-phosphate + D-Xylulose 5-phosphate <=> D-Fructose 6-phosphate + D-Glyceraldehyde 3-phosphate. D-Fructose 6-phosphate + D-Glyceraldehyde 3-phosphate <=> D-Erythrose 4-phosphate + D-Xylulose 5-phosphate (R01067, EC 2.2.1.1). Catalysed by transketolase: LOZ86_11895, LOZ86_11900, tkt.
(9) D-Fructose 6-phosphate <=> alpha-D-Glucose 6-phosphate. alpha-D-Glucose 6-phosphate <=> D-Fructose 6-phosphate (R13199, EC 5.3.1.9). Catalysed by glucose-6-phosphate isomerase: pgi (LOZ86_03530).
(10) alpha-D-Glucose 6-phosphate <=> beta-D-Glucose 6-phosphate (R02739, EC 5.1.3.15, 5.3.1.9). Catalysed by glucose-6-phosphate 1-epimerase: LOZ86_10165; glucose-6-phosphate isomerase: pgi.

[Reaction sequence 2]
(1) D-Galacturonate <=> D-Tagaturonate (R01983, EC 5.3.1.12). Catalysed by glucuronate isomerase: uxaC (LOZ86_19490).
(2) D-Tagaturonate <=> D-Altronate. D-Altronate + NAD+ <=> D-Tagaturonate + NADH + H+ (R02555, EC 1.1.1.58). Catalysed by tagaturonate reductase: LOZ86_19485.
(3) D-Altronate <=> 2-Dehydro-3-deoxy-D-gluconate. D-Altronate <=> 2-Dehydro-3-deoxy-D-gluconate + H2O (R01540, EC 4.2.1.7). Catalysed by altronate hydrolase: LOZ86_19480.
(4) 2-Dehydro-3-deoxy-D-gluconate <=> 2-Dehydro-3-deoxy-6-phospho-D-gluconate. ATP + 2-Dehydro-3-deoxy-D-gluconate <=> ADP + 2-Dehydro-3-deoxy-6-phospho-D-gluconate (R01541, EC 2.7.1.45). Catalysed by 2-dehydro-3-deoxygluconokinase: LOZ86_00445.
(5) 2-Dehydro-3-deoxy-6-phospho-D-gluconate <=> Pyruvate + D-Glyceraldehyde 3-phosphate. 2-Dehydro-3-deoxy-6-phospho-D-gluconate <=> D-Glyceraldehyde 3-phosphate + Pyruvate (R05605, EC 4.1.2.14). Catalysed by 2-dehydro-3-deoxyphosphogluconate aldolase / (4S)-4-hydroxy-2-oxoglutarate aldolase: LOZ86_09435.

[Reaction sequence 3]
(1) Sulfate <=> Adenylyl sulfate. ATP + Sulfate <=> Diphosphate + Adenylyl sulfate (R00529, EC 2.7.7.4). Catalysed by sulfate adenylyltransferase subunit 1: cysN (LOZ86_05585); sulfate adenylyltransferase subunit 2: cysD (LOZ86_05580).
(2) Adenylyl sulfate <=> 3'-Phosphoadenylyl sulfate. ATP + Adenylyl sulfate <=> ADP + 3'-Phosphoadenylyl sulfate (R00509, EC 2.7.1.25). Catalysed by adenylylsulfate kinase: cysC (LOZ86_05590).
(3) 3'-Phosphoadenylyl sulfate <=> Sulfite. Thioredoxin + 3'-Phosphoadenylyl sulfate <=> Thioredoxin disulfide + Sulfite + Adenosine 3',5'-bisphosphate (R02021, EC 1.8.4.8). Catalysed by phosphoadenosine phosphosulfate reductase: LOZ86_05565.
(4) Sulfite <=> Hydrogen sulfide. Hydrogen sulfide + 3 NADP+ + 3 H2O <=> Sulfite + 3 NADPH + 3 H+ (R00858, EC 1.8.1.2). Catalysed by sulfite reductase (NADPH) flavoprotein alpha-component: cysJ (LOZ86_05555); sulfite reductase (NADPH) hemoprotein beta-component: cysI (LOZ86_05560).

[Reaction sequence 4]
(1) Nitrate => Nitrite. Nitrite + Acceptor + H2O <=> Nitrate + Reduced acceptor (R00798, EC 1.7.99.-). Catalysed by nitrate reductase / nitrite oxidoreductase, alpha subunit: LOZ86_11320; nitrate reductase / nitrite oxidoreductase, beta subunit: narH (LOZ86_11315); assimilatory nitrate reductase catalytic subunit: LOZ86_07965; nitrate reductase gamma subunit: narI (LOZ86_11305); nitrate reductase (cytochrome): napA (LOZ86_12130); nitrate reductase (cytochrome), electron transfer subunit: napB (LOZ86_12145). Alternatively: Nitrate + Hydroquinone <=> Nitrite + Quinone + H2O (R09497, EC 1.7.5.1). Catalysed by nitrate reductase / nitrite oxidoreductase, alpha subunit: LOZ86_11320; nitrate reductase / nitrite oxidoreductase, beta subunit: narH; nitrate reductase gamma subunit: narI. Alternatively: 2 Ferrocytochrome + Nitrate <=> 2 Ferricytochrome + Nitrite + H2O (R03071, EC 1.9.6.1). Catalysed by nitrate reductase (cytochrome): napA.
(2) Nitrite <=> Ammonia. Ammonia + 3 NAD+ + 2 H2O <=> Nitrite + 3 NADH + 3 H+ (R00787, EC 1.7.1.15, 1.7.1.4). Catalysed by nitrite reductase [NAD(P)H]: nirB (LOZ86_07960); nitrite reductase (NADH) large subunit: nirB (LOZ86_02980); nitrite reductase (NADH) small subunit: nirD (LOZ86_02975). Alternatively: Ammonia + 2 H2O + 6 Ferricytochrome c <=> Nitrite + 6 Ferrocytochrome c + 6 H+ (R05712, EC 1.7.2.2). Catalysed by nitrite reductase (cytochrome c-552): nrfA (LOZ86_12230).

[Reaction sequence 5]
(1) Acetyl-CoA <=> Acetyl phosphate. Acetyl-CoA + Orthophosphate <=> CoA + Acetyl phosphate (R00230, EC 2.3.1.8). Catalysed by phosphate acetyltransferase: pta (LOZ86_07650).
(2) Acetyl phosphate <=> Acetate. ATP + Acetate <=> ADP + Acetyl phosphate (R00315, EC 2.7.2.1). Catalysed by acetate kinase: ackA (LOZ86_07655).

[Reaction sequence 6]
(1) Phosphoenolpyruvate + CO2 <=> Oxaloacetate. Orthophosphate + Oxaloacetate <=> H2O + Phosphoenolpyruvate + CO2 (R00345, EC 4.1.1.31). Catalysed by phosphoenolpyruvate carboxylase: ppc (LOZ86_01760).
(2) Oxaloacetate <=> (S)-Malate. (S)-Malate + NAD+ <=> Oxaloacetate + NADH + H+ (R00342, EC 1.1.1.37). Catalysed by malate dehydrogenase: mdh (LOZ86_04150).

[Reaction sequence 7 (genes listed for only part of it)]
(1) CO2 + D-Ribulose 1,5-bisphosphate <=> 3-Phospho-D-glycerate. Reaction R00024. No gene is listed for this step.
(2) 3-Phospho-D-glycerate <=> 3-Phospho-D-glyceroyl phosphate. ATP + 3-Phospho-D-glycerate <=> ADP + 3-Phospho-D-glyceroyl phosphate (R01512, EC 2.7.2.3). Catalysed by phosphoglycerate kinase: pgk (LOZ86_18630).
(3) 3-Phospho-D-glyceroyl phosphate <=> D-Glyceraldehyde 3-phosphate. D-Glyceraldehyde 3-phosphate + Orthophosphate + NAD+ <=> 3-Phospho-D-glyceroyl phosphate + NADH + H+ (R01061, EC 1.2.1.12). Catalysed by glyceraldehyde 3-phosphate dehydrogenase (phosphorylating): gapA (LOZ86_10170).
(4) D-Glyceraldehyde 3-phosphate <=> Glycerone phosphate (R01015, EC 5.3.1.1). Catalysed by triosephosphate isomerase (TIM): tpiA (LOZ86_20960).
(5) D-Glyceraldehyde 3-phosphate + Glycerone phosphate <=> D-Fructose 1,6-bisphosphate. D-Fructose 1,6-bisphosphate <=> Glycerone phosphate + D-Glyceraldehyde 3-phosphate (R01068, EC 4.1.2.13). Catalysed by fructose-bisphosphate aldolase, class II: fbaA (LOZ86_18625).
(6) D-Fructose 1,6-bisphosphate <=> D-Fructose 6-phosphate. D-Fructose 1,6-bisphosphate + H2O <=> D-Fructose 6-phosphate + Orthophosphate (R00762, EC 3.1.3.11). Catalysed by fructose-1,6-bisphosphatase II: glpX (LOZ86_20940); fructose-1,6-bisphosphatase I: fbp (LOZ86_18775).
(7) D-Fructose 6-phosphate + D-Glyceraldehyde 3-phosphate <=> D-Erythrose 4-phosphate + D-Xylulose 5-phosphate. Reaction R01067 (LOZ86_11895, LOZ86_11900, tkt), as in step 8 of reaction sequence 1.
(8) D-Erythrose 4-phosphate + Glycerone phosphate <=> Sedoheptulose 1,7-bisphosphate. Sedoheptulose 1,7-bisphosphate <=> Glycerone phosphate + D-Erythrose 4-phosphate (R01829, EC 4.1.2.13). Catalysed by fructose-bisphosphate aldolase, class II: fbaA.
(9) From the product of step 7: D-Erythrose 4-phosphate + D-Fructose 6-phosphate <=> Sedoheptulose 7-phosphate + D-Glyceraldehyde 3-phosphate. Reaction R08575 (tal), as in step 7 of reaction sequence 1.
(10) From the product of step 8: Sedoheptulose 1,7-bisphosphate <=> Sedoheptulose 7-phosphate. Reaction R01845. No gene is listed for this step.
(11) Sedoheptulose 7-phosphate + D-Glyceraldehyde 3-phosphate <=> D-Ribose 5-phosphate + D-Xylulose 5-phosphate. Reaction R01641 (LOZ86_11895, LOZ86_11900, tkt), as in step 6 of reaction sequence 1.
(12) D-Ribose 5-phosphate <=> D-Ribulose 5-phosphate. Reaction R01056 (rpiA), as in step 5 of reaction sequence 1.
(13) From the product of step 11: D-Xylulose 5-phosphate <=> D-Ribulose 5-phosphate. Reaction R01529 (rpe), as in step 4 of reaction sequence 1.
(14) D-Ribulose 5-phosphate <=> D-Ribulose 1,5-bisphosphate. ATP + D-Ribulose 5-phosphate <=> ADP + D-Ribulose 1,5-bisphosphate (R01523, EC 2.7.1.19). Catalysed by phosphoribulokinase: LOZ86_03110.

[Reaction sequence 8 (genes listed for only part of it)]
(1) Acetyl-CoA <=> Pyruvate. 2 Reduced ferredoxin + Acetyl-CoA + CO2 + 2 H+ <=> 2 Oxidized ferredoxin + Pyruvate + CoA (R01196, EC 1.2.7.1). Catalysed by pyruvate-ferredoxin/flavodoxin oxidoreductase: nifJ (LOZ86_04410). Alternatively: Pyruvate + CoA + Oxidized flavodoxin <=> Acetyl-CoA + CO2 + Reduced flavodoxin (R10866, EC 1.2.8.1). Catalysed by pyruvate-ferredoxin/flavodoxin oxidoreductase: nifJ.
(2) Pyruvate <=> Phosphoenolpyruvate. ATP + Pyruvate + H2O <=> AMP + Phosphoenolpyruvate + Orthophosphate (R00199, EC 2.7.9.2). Catalysed by pyruvate, water dikinase: ppsA (LOZ86_12340).
(3) Phosphoenolpyruvate <=> Oxaloacetate. Reaction R00345 (ppc), as in step 1 of reaction sequence 6.
(4) Oxaloacetate <=> (S)-Malate. Reaction R00342 (mdh), as in step 2 of reaction sequence 6.
(5) (S)-Malate <=> Fumarate. (S)-Malate <=> Fumarate + H2O (R01082, EC 4.2.1.2). Catalysed by fumarate hydratase, class I: LOZ86_05335; fumarate hydratase, class II: fumC (LOZ86_10860).
(6) Fumarate <=> Succinate. Quinone + Succinate <=> Hydroquinone + Fumarate (R02164, EC 1.3.5.1). Catalysed by succinate dehydrogenase flavoprotein subunit: sdhA (LOZ86_06715); succinate dehydrogenase iron-sulfur subunit: LOZ86_06720; succinate dehydrogenase cytochrome b subunit: sdhC (LOZ86_06705); succinate dehydrogenase membrane anchor subunit: sdhD (LOZ86_06710); succinate dehydrogenase flavoprotein subunit: frdA (LOZ86_03585); succinate dehydrogenase iron-sulfur subunit: LOZ86_03580; succinate dehydrogenase subunit C: frdC (LOZ86_03575); succinate dehydrogenase subunit D: frdD (LOZ86_03570).
(7) Succinate <=> Succinyl-CoA. ATP + Succinate + CoA <=> ADP + Orthophosphate + Succinyl-CoA (R00405, EC 6.2.1.5). Catalysed by succinyl-CoA synthetase alpha subunit: sucD (LOZ86_06740); succinyl-CoA synthetase beta subunit: sucC (LOZ86_06735).
(8) Succinyl-CoA <=> 2-Oxoglutarate. Reaction R01197. No gene is listed for this step.
(9) 2-Oxoglutarate <=> Isocitrate. Isocitrate + NADP+ <=> 2-Oxoglutarate + CO2 + NADPH + H+ (R00267, EC 1.1.1.42). Catalysed by isocitrate dehydrogenase: icd (LOZ86_10515).
(10) Isocitrate <=> cis-Aconitate. Isocitrate <=> cis-Aconitate + H2O (R01900, EC 4.2.1.3). Catalysed by aconitate hydratase: acnA (LOZ86_11950); aconitate hydratase 2 / 2-methylisocitrate dehydratase: acnB (LOZ86_17905).
(11) cis-Aconitate <=> Citrate. Citrate <=> cis-Aconitate + H2O (R01325, EC 4.2.1.3). Catalysed by aconitate hydratase: acnA; aconitate hydratase 2 / 2-methylisocitrate dehydratase: acnB.
(12) Citrate <=> (3S)-Citryl-CoA. Reaction R01322. No gene is listed for this step.
(13) (3S)-Citryl-CoA <=> Oxaloacetate + Acetyl-CoA. Reaction R00354. No gene is listed for this step.

[Reaction sequence 9 (genes listed for only part of it)]
(1) Glycine <=> L-Serine. 5,10-Methylenetetrahydrofolate + Glycine + H2O <=> Tetrahydrofolate + L-Serine (R00945, EC 2.1.2.1). Catalysed by glycine hydroxymethyltransferase: LOZ86_06210, LOZ86_09860.
(2) L-Serine <=> Hydroxypyruvate. Reaction R00588. No gene is listed for this step.
(3) Hydroxypyruvate <=> D-Glycerate. D-Glycerate + NAD+ <=> Hydroxypyruvate + NADH + H+ (R01388, EC 1.1.1.29, 1.1.1.81). Catalysed by glycerate dehydrogenase: LOZ86_13035; glyoxylate/hydroxypyruvate/2-ketogluconate reductase: ghrB (LOZ86_01160).
(4) D-Glycerate <=> 2-Phospho-D-glycerate. D-Glycerate + ATP <=> 2-Phospho-D-glycerate + ADP (R08572, EC 2.7.1.165). Catalysed by glycerate 2-kinase: LOZ86_04910.
(5) 2-Phospho-D-glycerate <=> Phosphoenolpyruvate. 2-Phospho-D-glycerate <=> Phosphoenolpyruvate + H2O (R00658, EC 4.2.1.11). Catalysed by enolase 1/2/3: eno (LOZ86_04940).
(6) Phosphoenolpyruvate <=> Oxaloacetate. Reaction R00345 (ppc), as in step 1 of reaction sequence 6.
(7) Oxaloacetate <=> (S)-Malate. Reaction R00342 (mdh), as in step 2 of reaction sequence 6.
(8) (S)-Malate <=> L-Malyl-CoA. Reaction R01256. No gene is listed for this step.
(9) L-Malyl-CoA <=> Glyoxylate. Reaction R00473. No gene is listed for this step.
(10) Glyoxylate <=> Glycine. Reaction R00588. No gene is listed for this step.

[Reaction sequence 10 (genes listed for only part of it)]
(1) Oxaloacetate + Propanoyl-CoA <=> 2-Methylcitrate. Reaction R00931. No gene is listed for this step.
(2) 2-Methylcitrate <=> 2-Methyl-trans-aconitate. Reaction R11263. No gene is listed for this step.
(3) 2-Methyl-trans-aconitate <=> (Z)-But-2-ene-1,2,3-tricarboxylate. Reaction R11264. No gene is listed for this step.
(4) (Z)-But-2-ene-1,2,3-tricarboxylate <=> (2S,3R)-3-Hydroxybutane-1,2,3-tricarboxylate. (2S,3R)-3-Hydroxybutane-1,2,3-tricarboxylate <=> (Z)-But-2-ene-1,2,3-tricarboxylate + H2O (R04425, EC 4.2.1.99). Catalysed by aconitate hydratase 2 / 2-methylisocitrate dehydratase: acnB; aconitate hydratase A / 2-methylisocitrate dehydratase: acnA.
(5) (2S,3R)-3-Hydroxybutane-1,2,3-tricarboxylate <=> Succinate. (2S,3R)-3-Hydroxybutane-1,2,3-tricarboxylate <=> Pyruvate + Succinate (R00409, EC 4.1.3.30). Catalysed by isocitrate/methylisocitrate lyase: aceA (LOZ86_03485).
(6) Succinate <=> Fumarate. Reaction R02164 (sdhA, LOZ86_06720, sdhC, sdhD, frdA, LOZ86_03580, frdC, frdD), as in step 6 of reaction sequence 8.
(7) Fumarate <=> (S)-Malate. Reaction R01082 (LOZ86_05335, fumC), as in step 5 of reaction sequence 8.
(8) (S)-Malate <=> Oxaloacetate. Reaction R00342 (mdh), as in step 2 of reaction sequence 6. Alternatively: (S)-Malate + Quinone <=> Oxaloacetate + Hydroquinone (R00361, EC 1.1.5.4). Catalysed by malate dehydrogenase (quinone): mqo (LOZ86_07410).

[Reaction sequence 11 (genes listed for only part of it)]
(1) L-Aspartate <=> 4-Phospho-L-aspartate. ATP + L-Aspartate <=> ADP + 4-Phospho-L-aspartate (R00480, EC 2.7.2.4). Catalysed by aspartate kinase: lysC (LOZ86_03525); bifunctional aspartokinase / homoserine dehydrogenase 1: thrA (LOZ86_18525); bifunctional aspartokinase / homoserine dehydrogenase 2: LOZ86_20855.
(2) 4-Phospho-L-aspartate <=> L-Aspartate 4-semialdehyde. L-Aspartate 4-semialdehyde + Orthophosphate + NADP+ <=> 4-Phospho-L-aspartate + NADPH + H+ (R02291, EC 1.2.1.11). Catalysed by aspartate-semialdehyde dehydrogenase: asd (LOZ86_02625).
(3) L-Aspartate 4-semialdehyde <=> L-2,4-Diaminobutanoate. L-Glutamate + L-Aspartate 4-semialdehyde <=> 2-Oxoglutarate + L-2,4-Diaminobutanoate (R06977, EC 2.6.1.76). Catalysed by diaminobutyrate-2-oxoglutarate transaminase: LOZ86_10950.
(4) L-2,4-Diaminobutanoate <=> N(gamma)-Acetyldiaminobutyrate. Reaction R06978. No gene is listed for this step.
(5) N(gamma)-Acetyldiaminobutyrate <=> Ectoine. Reaction R06979. No gene is listed for this step.

[Further reactions]
  Acetyl-CoA <=> Malonyl-CoA. ATP + Acetyl-CoA + HCO3- <=> ADP + Orthophosphate + Malonyl-CoA (R00742, EC 6.4.1.2). Catalysed by acetyl-CoA carboxylase, biotin carboxylase subunit: accC (LOZ86_20615); acetyl-CoA carboxylase carboxyl transferase subunit alpha: accA (LOZ86_16840); acetyl-CoA carboxylase carboxyl transferase subunit beta: accD (LOZ86_07570); acetyl-CoA carboxylase biotin carboxyl carrier protein: accB (LOZ86_20610).
  3-Hydroxypropionyl-CoA <=> Propenoyl-CoA. 3-Hydroxypropionyl-CoA <=> Propenoyl-CoA + H2O (R03045, EC 4.2.1.17). Catalysed by 3-hydroxyacyl-CoA dehydrogenase / enoyl-CoA hydratase / 3-hydroxybutyryl-CoA epimerase: fadJ (LOZ86_07455); 3-hydroxyacyl-CoA dehydrogenase / enoyl-CoA hydratase / 3-hydroxybutyryl-CoA epimerase / enoyl-CoA isomerase: fadB (LOZ86_01865).
  Propenoyl-CoA <=> Propanoyl-CoA. Propanoyl-CoA + NADP+ <=> Propenoyl-CoA + NADPH + H+ (R00919, EC 1.3.1.-). Catalysed by acrylyl-CoA reductase (NADPH): LOZ86_20590.
  Crotonoyl-CoA <=> (S)-3-Hydroxybutanoyl-CoA. (S)-3-Hydroxybutanoyl-CoA <=> Crotonoyl-CoA + H2O (R03026, EC 4.2.1.17). Catalysed by 3-hydroxyacyl-CoA dehydrogenase / enoyl-CoA hydratase / 3-hydroxybutyryl-CoA epimerase: fadJ; 3-hydroxyacyl-CoA dehydrogenase / enoyl-CoA hydratase / 3-hydroxybutyryl-CoA epimerase / enoyl-CoA isomerase: fadB.
  (S)-3-Hydroxybutanoyl-CoA <=> Acetoacetyl-CoA. (S)-3-Hydroxybutanoyl-CoA + NAD+ <=> Acetoacetyl-CoA + NADH + H+ (R01975, EC 1.1.1.35). Catalysed by 3-hydroxyacyl-CoA dehydrogenase / enoyl-CoA hydratase / 3-hydroxybutyryl-CoA epimerase: fadJ; 3-hydroxyacyl-CoA dehydrogenase / enoyl-CoA hydratase / 3-hydroxybutyryl-CoA epimerase / enoyl-CoA isomerase: fadB.
  Acetoacetyl-CoA <=> Acetyl-CoA. 2 Acetyl-CoA <=> CoA + Acetoacetyl-CoA (R00238, EC 2.3.1.16). Catalysed by acetyl-CoA acyltransferase: fadA (LOZ86_01860), fadI (LOZ86_07450).
  2-Hydroxymuconate <=> gamma-Oxalocrotonate (R03966, EC 5.3.2.6). Catalysed by 4-oxalocrotonate tautomerase: LOZ86_05105, pptA (LOZ86_10940).
  Acetaldehyde <=> Acetyl-CoA. Acetaldehyde + CoA + NAD+ <=> Acetyl-CoA + NADH + H+ (R00228, EC 1.2.1.10). Catalysed by acetaldehyde dehydrogenase / alcohol dehydrogenase: adhE (LOZ86_10270).
  2-Hydroxy-5-methyl-cis,cis-muconate <=> 2-Oxo-5-methyl-cis-muconate (R05389, EC 5.3.2.6). Catalysed by 4-oxalocrotonate tautomerase: LOZ86_05105, pptA.
  Oxaloacetate + Acetyl-CoA <=> Citrate. Citrate + CoA <=> Acetyl-CoA + H2O + Oxaloacetate (R00351, EC 2.3.3.1). Catalysed by citrate synthase: LOZ86_02820, LOZ86_06700.
  Isocitrate <=> Oxalosuccinate. Isocitrate + NADP+ <=> Oxalosuccinate + NADPH + H+ (R01899, EC 1.1.1.42). Catalysed by isocitrate dehydrogenase: icd.
  Oxalosuccinate <=> 2-Oxoglutarate. Oxalosuccinate <=> 2-Oxoglutarate + CO2 (R00268, EC 1.1.1.42). Catalysed by isocitrate dehydrogenase: icd.
  2-Oxoglutarate <=> L-Glutamate. L-Glutamate + NADP+ + H2O <=> 2-Oxoglutarate + Ammonia + NADPH + H+ (R00248, EC 1.4.1.13, 1.4.1.4). Catalysed by glutamate dehydrogenase (NADP+): gdhA (LOZ86_00975); glutamate synthase (NADPH) large chain: gltB (LOZ86_20320); glutamate synthase (NADPH) small chain: LOZ86_20325.
  5-Oxopentanoate <=> Glutarate. 5-Oxopentanoate + NAD+ + H2O <=> Glutarate + NADH + H+ (R02401, EC 1.2.1.20). Catalysed by succinate-semialdehyde dehydrogenase / glutarate-semialdehyde dehydrogenase: LOZ86_20510.
  L-Lysine <=> D-Lysine (R00460, EC 5.1.1.10). Catalysed by amino-acid racemase: LOZ86_06400.
  (R)-2-Hydroxyglutarate <=> 2-Oxoglutarate (R13036, EC 1.1.-.-). Catalysed by (R)-2-hydroxyglutarate dehydrogenase: LOZ86_12320.
  Phenylacetyl-CoA <=> 2-(1,2-Epoxy-1,2-dihydrophenyl)acetyl-CoA. Phenylacetyl-CoA + Oxygen + NADPH + H+ <=> 2-(1,2-Epoxy-1,2-dihydrophenyl)acetyl-CoA + H2O + NADP+ (R09838, EC 1.14.13.149). Catalysed by ring-1,2-phenylacetyl-CoA epoxidase subunit PaaE: LOZ86_08350.
  5-Carboxy-2-pentenoyl-CoA <=> (3S)-3-Hydroxyadipyl-CoA. 5-Carboxy-2-pentenoyl-CoA + H2O <=> (3S)-3-Hydroxyadipyl-CoA (R06942, EC 4.2.1.17). Catalysed by 3-hydroxyacyl-CoA dehydrogenase / enoyl-CoA hydratase / 3-hydroxybutyryl-CoA epimerase: fadJ; 3-hydroxyacyl-CoA dehydrogenase / enoyl-CoA hydratase / 3-hydroxybutyryl-CoA epimerase / enoyl-CoA isomerase: fadB.
  (3S)-3-Hydroxyadipyl-CoA <=> 3-Oxoadipyl-CoA. (3S)-3-Hydroxyadipyl-CoA + NAD+ <=> 3-Oxoadipyl-CoA + NADH + H+ (R06941, EC 1.1.1.35). Catalysed by 3-hydroxyacyl-CoA dehydrogenase / enoyl-CoA hydratase / 3-hydroxybutyryl-CoA epimerase: fadJ; 3-hydroxyacyl-CoA dehydrogenase / enoyl-CoA hydratase / 3-hydroxybutyryl-CoA epimerase / enoyl-CoA isomerase: fadB.
  3-Oxoadipyl-CoA <=> Succinyl-CoA. Succinyl-CoA + Acetyl-CoA <=> CoA + 3-Oxoadipyl-CoA (R00829, EC 2.3.1.16). Catalysed by acetyl-CoA acyltransferase: fadA, fadI.
  Acetate <=> Acetyl-CoA. ATP + Acetate + CoA <=> AMP + Diphosphate + Acetyl-CoA (R00235, EC 6.2.1.1). Catalysed by acetyl-CoA synthetase: acs (LOZ86_04345).
  CO2 <=> Formate. CO2 + Hydrogen <=> Formate (R12754, EC 1.17.98.5). Catalysed by formate dehydrogenase (hydrogenase) / hydrogen-dependent carbon dioxide reductase: fdhF (LOZ86_14280).
  10-Formyltetrahydrofolate <=> 5,10-Methenyltetrahydrofolate. 5,10-Methenyltetrahydrofolate + H2O <=> 10-Formyltetrahydrofolate + H+ (R01655, EC 3.5.4.9). Catalysed by methylenetetrahydrofolate dehydrogenase (NADP+) / methenyltetrahydrofolate cyclohydrolase: folD (LOZ86_14685).
  5,10-Methenyltetrahydrofolate <=> 5,10-Methylenetetrahydrofolate. 5,10-Methylenetetrahydrofolate + NADP+ <=> 5,10-Methenyltetrahydrofolate + NADPH (R01220, EC 1.5.1.5). Catalysed by methylenetetrahydrofolate dehydrogenase (NADP+) / methenyltetrahydrofolate cyclohydrolase: folD.
  5,10-Methylenetetrahydrofolate <=> 5-Methyltetrahydrofolate. 5-Methyltetrahydrofolate + NAD+ <=> 5,10-Methylenetetrahydrofolate + NADH + H+ (R07168, EC 1.5.1.54). Catalysed by methylenetetrahydrofolate reductase (NADH): metF (LOZ86_20820).
  Cadaverine <=> 5-Aminopentanal. Cadaverine + 2-Oxoglutarate <=> 5-Aminopentanal + L-Glutamate (R12214, EC 2.6.1.82). Catalysed by putrescine aminotransferase: ygjG (LOZ86_14145).
  (2R)-3-Sulfolactate <=> 3-Sulfopyruvate. (2R)-3-Sulfolactate + NAD+ <=> 3-Sulfopyruvate + NADH + H+ (R07136, EC 1.1.1.37). Catalysed by malate dehydrogenase: mdh.
  D-Galactonate <=> 2-Dehydro-3-deoxy-D-galactonate. D-Galactonate <=> 2-Dehydro-3-deoxy-D-galactonate + H2O (R03033, EC 4.2.1.6). Catalysed by galactonate dehydratase: dgoD (LOZ86_00155), LOZ86_08100.
  Ascorbate <=> L-Ascorbate 6-phosphate. Protein N(pi)-phospho-L-histidine + Ascorbate <=> Protein histidine + L-Ascorbate 6-phosphate (R07671, EC 2.7.1.194). Catalysed by ascorbate PTS system EIIA or EIIAB component: LOZ86_17860; ascorbate PTS system EIIB component: LOZ86_17865; ascorbate PTS system EIIC component: LOZ86_17870.
  L-Ribulose 5-phosphate <=> D-Xylulose 5-phosphate (R05850, EC 5.1.3.4). Catalysed by L-ribulose-5-phosphate 4-epimerase: araD (LOZ86_11850).
  3-Oxopropanoate <=> Acetyl-CoA. 3-Oxopropanoate + CoA + NAD+ <=> Acetyl-CoA + CO2 + NADH + H+ (R00705, EC 1.2.1.18, 1.2.1.27). Catalysed by malonate-semialdehyde dehydrogenase (acetylating) / methylmalonate-semialdehyde dehydrogenase: LOZ86_07230.
  3-Oxopropanoate <=> Acetyl-CoA. 3-Oxopropanoate + CoA + NADP+ <=> Acetyl-CoA + CO2 + NADPH + H+ (R00706, EC 1.2.1.18). Catalysed by malonate-semialdehyde dehydrogenase (acetylating) / methylmalonate-semialdehyde dehydrogenase: LOZ86_07230.
  D-Fructose 6-phosphate <=> D-Fructose 1,6-bisphosphate. ATP + D-Fructose 6-phosphate <=> ADP + D-Fructose 1,6-bisphosphate (R00756, EC 2.7.1.11). Catalysed by 6-phosphofructokinase 1: pfkA (LOZ86_20975).
  Oxaloacetate <=> Phosphoenolpyruvate. ATP + Oxaloacetate <=> ADP + Phosphoenolpyruvate + CO2 (R00341, EC 4.1.1.49). Catalysed by phosphoenolpyruvate carboxykinase (ATP): pckA (LOZ86_02850).
  (S)-Malate <=> Pyruvate + CO2. (S)-Malate + NADP+ <=> Pyruvate + CO2 + NADPH + H+ (R00216, EC 1.1.1.40). Catalysed by malate dehydrogenase (oxaloacetate-decarboxylating)(NADP+): maeB (LOZ86_05150).
  Nitrite <=> Ammonia. Ammonia + 3 NADP+ + 2 H2O <=> Nitrite + 3 NADPH + 3 H+ (R00789, EC 1.7.1.4). Catalysed by nitrite reductase [NAD(P)H]: nirB.
  Acetaldehyde <=> Acetate. Acetaldehyde + NADP+ + H2O <=> Acetate + NADPH + H+ (R00711, EC 1.2.1.-). Catalysed by aldehyde dehydrogenase: LOZ86_01235.
  Ethylene glycol <=> Glycolaldehyde. Ethylene glycol + NAD+ <=> Glycolaldehyde + NADH + H+ (R01781, EC 1.1.1.77). Catalysed by lactaldehyde reductase: fucO (LOZ86_04045).
  Glycolaldehyde <=> Glycolate. Glycolaldehyde + NAD+ + H2O <=> Glycolate + NADH + H+ (R01333, EC 1.2.1.21). Catalysed by lactaldehyde dehydrogenase / glycolaldehyde dehydrogenase: aldA (LOZ86_01360).
  Glycolate <=> Glyoxylate. Glycolate + NADP+ <=> Glyoxylate + NADPH + H+ (R00465, EC 1.1.1.79). Catalysed by glyoxylate/hydroxypyruvate/2-ketogluconate reductase: ghrB.
  Glycolate <=> Glyoxylate. Glycolate + NAD+ <=> Glyoxylate + NADH + H+ (R00717, EC 1.1.1.29). Catalysed by glycerate dehydrogenase: LOZ86_13035.
  (S)-Malate <=> Glyoxylate. (S)-Malate + CoA <=> Acetyl-CoA + H2O + Glyoxylate (R00472, EC 2.3.3.9). Catalysed by malate synthase: aceB (LOZ86_03480).
  Pyruvate <=> Phosphoenolpyruvate. ATP + Pyruvate <=> ADP + Phosphoenolpyruvate (R00200, EC 2.7.1.40). Catalysed by pyruvate kinase: pyk (LOZ86_09420), pykF (LOZ86_12265).
  Phosphoenolpyruvate <=> 3-Phosphonopyruvate (R00661, EC 5.4.2.9). Catalysed by phosphoenolpyruvate phosphomutase: aepX (LOZ86_04705).
  Pyruvate <=> Acetyl-CoA. Pyruvate + CoA + NAD+ <=> Acetyl-CoA + CO2 + NADH + H+ (R00209, EC 1.2.1.104). Catalysed by pyruvate dehydrogenase E1 component: aceE (LOZ86_17985); dihydrolipoyl dehydrogenase: lpdA (LOZ86_17975); pyruvate dehydrogenase E2 component (dihydrolipoyllysine-residue acetyltransferase): aceF (LOZ86_17980).
  Pyruvate <=> Acetyl-CoA. Acetyl-CoA + Formate <=> CoA + Pyruvate (R00212, EC 2.3.1.54). Catalysed by formate C-acetyltransferase: pflB (LOZ86_12710).
  Succinate semialdehyde <=> Succinate. Succinate semialdehyde + NAD+ + H2O <=> Succinate + NADH + H+ (R00713, EC 1.2.1.16). Catalysed by succinate-semialdehyde dehydrogenase / glutarate-semialdehyde dehydrogenase: LOZ86_20510.
  Succinate semialdehyde <=> Succinate. Succinate semialdehyde + NADP+ + H2O <=> Succinate + NADPH + H+ (R00714, EC 1.2.1.16, 1.2.1.79). Catalysed by succinate-semialdehyde dehydrogenase / glutarate-semialdehyde dehydrogenase: LOZ86_20510.
  L-Glutamate <=> L-Glutamine. 2 L-Glutamate + NADP+ <=> L-Glutamine + 2-Oxoglutarate + NADPH + H+ (R00114, EC 1.4.1.13). Catalysed by glutamate synthase (NADPH) large chain: gltB; glutamate synthase (NADPH) small chain: LOZ86_20325.
  2-Oxoglutarate <=> Succinyl-CoA. 2-Oxoglutarate + CoA + NAD+ <=> Succinyl-CoA + CO2 + NADH + H+ (R08549, EC 1.2.1.105). Catalysed by 2-oxoglutarate dehydrogenase E1 component: sucA (LOZ86_06725); dihydrolipoyl dehydrogenase: lpdA; 2-oxoglutarate dehydrogenase E2 component (dihydrolipoamide succinyltransferase): odhB (LOZ86_06730).

The pathway described above: Microbial metabolism in diverse environments - Pectobacterium parvum
KEGG pathway ppav01120
Class: Pathway map
